One subsystem of v1 (niazchebuet/mazie_CH), a genome-scale metabolic model of Zea mays: 1412 reactions and 258 genes (part 7 of 8).
The model file names no subsystems; reactions are grouped by the subsystem or pathway that their identifiers have in BiGG, VMH, KEGG or MetaCyc, so a group may be only a fragment of its pathway.

1146. Transport of 16 0 18 0-SQDG from M,p to M,c
   16:0/18:0-SQDG [ Mesophyll plastid] → 16:0/18:0-SQDG [ Mesophyll cytosol]

1147. SQDGdegradation
   16:0/18:0-SQDG [ Mesophyll cytosol] → 160SQDG [ Leaf] + 180SQDG [ Leaf]

1148. Transport of 16 0 18 1-SQDG from M,p to M,c
   16:0/18:1-SQDG [ Mesophyll plastid] → 16:0/18:1-SQDG [ Mesophyll cytosol]

1149. SQDGdegradation
   16:0/18:1-SQDG [ Mesophyll cytosol] → 160SQDG [ Leaf] + 181SQDG [ Leaf]

1150. Transport of 16 0 18 2-SQDG from M,p to M,c
   16:0/18:2-SQDG [ Mesophyll plastid] → 16:0/18:2-SQDG [ Mesophyll cytosol]

1151. SQDGdegradation
   16:0/18:2-SQDG [ Mesophyll cytosol] → 160SQDG [ Leaf] + 182SQDG [ Leaf]

1152. Transport of 16 0 18 3-SQDG from M,p to M,c
   16:0/18:3-SQDG [ Mesophyll plastid] → 16:0/18:3-SQDG [ Mesophyll cytosol]

1153. SQDGdegradation
   16:0/18:3-SQDG [ Mesophyll cytosol] → 160SQDG [ Leaf] + 183SQDG [ Leaf]

1154. Transport of (18 1-18 1)-PG from M,p to M,c
   (18:1-18:1)-PG [ Mesophyll plastid] → (18:1-18:1)-PG [ Mesophyll cytosol]

1155. PGdegradation
   (18:1-18:1)-PG [ Mesophyll cytosol] → 2 181PG [ Leaf]

1156. Transport of (16 0-18 1)-PG from M,p to M,c
   (16:0-18:1)-PG [ Mesophyll plastid] → (16:0-18:1)-PG [ Mesophyll cytosol]

1157. PGdegradation
   (16:0-18:1)-PG [ Mesophyll cytosol] → 160PG [ Leaf] + 181PG [ Leaf]

1158. Transport of (18 0-18 0)-PG from M,p to M,c
   (18:0-18:0)-PG [ Mesophyll plastid] → (18:0-18:0)-PG [ Mesophyll cytosol]

1159. PGdegradation
   (18:0-18:0)-PG [ Mesophyll cytosol] → 2 180PG [ Leaf]

1160. Transport of (16 0-18 0)-PG from M,p to M,c
   (16:0-18:0)-PG [ Mesophyll plastid] → (16:0-18:0)-PG [ Mesophyll cytosol]

1161. PGdegradation
   (16:0-18:0)-PG [ Mesophyll cytosol] → 160PG [ Leaf] + 180PG [ Leaf]

1162. Transport of (18 2-18 2)-PG from M,p to M,c
   (18:2-18:2)-PG [ Mesophyll plastid] → (18:2-18:2)-PG [ Mesophyll cytosol]

1163. PGdegradation
   (18:2-18:2)-PG [ Mesophyll cytosol] → 2 182PG [ Leaf]

1164. Transport of (16 0-18 2)-PG from M,p to M,c
   (16:0-18:2)-PG [ Mesophyll plastid] → (16:0-18:2)-PG [ Mesophyll cytosol]

1165. PGdegradation
   (16:0-18:2)-PG [ Mesophyll cytosol] → 160PG [ Leaf] + 182PG [ Leaf]

1166. Transport of 18 3 18 2-MGDG from M,p to M,c
   18:3/18:2-MGDG [ Mesophyll plastid] → 18:3/18:2-MGDG [ Mesophyll cytosol]

1167. MGDGdegradation
   18:3/18:2-MGDG [ Mesophyll cytosol] → 182MGDG [ Leaf] + 183MGDG [ Leaf]

1168. Transport of 18 2 18 3-DGDG from M,p to M,c
   18:2/18:3-DGDG [ Mesophyll plastid] → 18:2/18:3-DGDG [ Mesophyll cytosol]

1169. DGDGdegradation
   18:2/18:3-DGDG [ Mesophyll cytosol] → 182DGDG [ Leaf] + 183DGDG [ Leaf]

1170. Transport of 18 3 18 2-DGDG from M,p to M,c
   18:3/18:2-DGDG [ Mesophyll plastid] → 18:3/18:2-DGDG [ Mesophyll cytosol]

1171. DGDGdegradation
   18:3/18:2-DGDG [ Mesophyll cytosol] → 182DGDG [ Leaf] + 183DGDG [ Leaf]

1172. Transport of 18 1 18 2-DGDG from M,p to M,c
   18:1/18:2-DGDG [ Mesophyll plastid] → 18:1/18:2-DGDG [ Mesophyll cytosol]

1173. DGDGdegradation
   18:1/18:2-DGDG [ Mesophyll cytosol] → 181DGDG [ Leaf] + 182DGDG [ Leaf]

1174. Transport of (18 3-18 3)-PG from M,p to M,c
   (18:3-18:3)-PG [ Mesophyll plastid] → (18:3-18:3)-PG [ Mesophyll cytosol]

1175. PGdegradation
   (18:3-18:3)-PG [ Mesophyll cytosol] → 2 183PG [ Leaf]

1176. Transport of (16 0-18 3)-PG from M,p to M,c
   (16:0-18:3)-PG [ Mesophyll plastid] → (16:0-18:3)-PG [ Mesophyll cytosol]

1177. PGdegradation
   (16:0-18:3)-PG [ Mesophyll cytosol] → 160PG [ Leaf] + 183PG [ Leaf]

1178. Transport of (16 0-16 0)-PG from M,p to M,c
   (16:0-16:0)-PG [ Mesophyll plastid] → (16:0-16:0)-PG [ Mesophyll cytosol]

1179. PGdegradation
   (16:0-16:0)-PG [ Mesophyll cytosol] → 2 160PG [ Leaf]

1180. Transport of (16 0-16 1t)-PG from M,p to M,c
   (16:0-16:1t)-PG [ Mesophyll plastid] → (16:0-16:1t)-PG [ Mesophyll cytosol]

1181. PGdegradation
   (16:0-16:1t)-PG [ Mesophyll cytosol] → 160PG [ Leaf] + 161tPG [ Leaf]

1182. Transport of (18 1-16 1t)-PG from M,p to M,c
   (18:1-16:1t)-PG [ Mesophyll plastid] → (18:1-16:1t)-PG [ Mesophyll cytosol]

1183. PGdegradation
   (18:1-16:1t)-PG [ Mesophyll cytosol] → 161tPG [ Leaf] + 181PG [ Leaf]

1184. Transport of (18 2-16 1t)-PG from M,p to M,c
   (18:2-16:1t)-PG [ Mesophyll plastid] → (18:2-16:1t)-PG [ Mesophyll cytosol]

1185. PGdegradation
   (18:2-16:1t)-PG [ Mesophyll cytosol] → 161tPG [ Leaf] + 182PG [ Leaf]

1186. Transport of (18 3-16 1t)-PG from M,p to M,c
   (18:3-16:1t)-PG [ Mesophyll plastid] → (18:3-16:1t)-PG [ Mesophyll cytosol]

1187. PGdegradation
   (18:3-16:1t)-PG [ Mesophyll cytosol] → 161tPG [ Leaf] + 183PG [ Leaf]

1188. Transport of C16 1t-FFA from M,p to M,c
   C16:1T-Ffa [ Mesophyll plastid] → C16:1T-Ffa [ Mesophyll cytosol]

1189. MC Exchange of C16 1t-FFA
   C16:1T-Ffa [ Mesophyll cytosol] → C16:1T-Ffa [ Leaf]

1190. Transport of SUCROSE from B,c to B,v
   Sucrose [ Bundle sheath cytosol] ⇌ Sucrose [ Bundle sheath vacuole]

1191. Transport of WATER from M,c to M,v
   H2O [ Mesophyll cytosol] → H2O [ Mesophyll vacuole]

1192. Transport of THF from M,v to M,c
   Tetrahydrofolate [ Mesophyll vacuole] → Tetrahydrofolate [ Mesophyll cytosol]

1193. Transport of THF from M,c to M,m
   Tetrahydrofolate [ Mesophyll cytosol] → Tetrahydrofolate [ Mesophyll mitochondria]

1194. Transport of MAL from M,c to M,v
   (S)-Malate [ Mesophyll cytosol] ⇌ (S)-Malate [ Mesophyll vacuole]

1195. Transport of GLT from M,v to M,c
   Glt [ Mesophyll vacuole] → Glt [ Mesophyll cytosol]

1196. Transport of WATER from B,c to B,x
   H2O [ Bundle sheath cytosol] ⇌ H2O [ Bundle Sheath Peroxisome]

1197. Transport of ATP from B,c to B,x
   ATP [ Bundle sheath cytosol] ⇌ ATP [ Bundle Sheath Peroxisome]

1198. Transport of CO-A from B,c to B,x
   CoA [ Bundle sheath cytosol] ⇌ CoA [ Bundle Sheath Peroxisome]

1199. Transport of CARBON-DIOXIDE from B,c to B,x
   CO2 [ Bundle sheath cytosol] ⇌ CO2 [ Bundle Sheath Peroxisome]

1200. Transport of PPI from B,c to B,x
   Diphosphate [ Bundle sheath cytosol] ⇌ Diphosphate [ Bundle Sheath Peroxisome]

1201. Transport of AMMONIA from B,x to B,c
   Ammonia [ Bundle Sheath Peroxisome] → Ammonia [ Bundle sheath cytosol]

1202. Transport of FAD from B,c to B,x
   FAD [ Bundle sheath cytosol] ⇌ FAD [ Bundle Sheath Peroxisome]

1203. Transport of AMP from B,c to B,x
   AMP [ Bundle sheath cytosol] ⇌ AMP [ Bundle Sheath Peroxisome]

1204. Transport of ACETYL-COA from B,c to B,x
   Acetyl-CoA [ Bundle sheath cytosol] ⇌ Acetyl-CoA [ Bundle Sheath Peroxisome]

1205. Transport of HYDROGEN-PEROXIDE from B,c to B,x
   Hydrogen Peroxide [ Bundle sheath cytosol] ⇌ Hydrogen Peroxide [ Bundle Sheath Peroxisome]

1206. Transport of OXALACETIC_ACID from B,c to B,x
   Oxalacetic_Acid [ Bundle sheath cytosol] → Oxalacetic_Acid [ Bundle Sheath Peroxisome]

1207. Transport of SUC from B,c to B,x
   Suc [ Bundle sheath cytosol] ⇌ Suc [ Bundle Sheath Peroxisome]

1208. Transport of GLYOX from B,x to B,c
   Glyox [ Bundle Sheath Peroxisome] → Glyox [ Bundle sheath cytosol]

1209. BSC Exchange of GLYOX
   Glyox [ Bundle sheath cytosol] → Glyox [ Leaf]

1210. Transport of PROTON from B,c to B,x
   H+ [ Bundle sheath cytosol] ⇌ H+ [ Bundle Sheath Peroxisome]

1211. Transport of Sulfite from B,x to B,c
   Sulfite [ Bundle Sheath Peroxisome] → Sulfite [ Bundle sheath cytosol]

1212. Transport of B-ALANINE from B,x to B,c
   B-Alanine [ Bundle Sheath Peroxisome] → B-Alanine [ Bundle sheath cytosol]

1213. BSC Exchange of B-ALANINE
   B-Alanine [ Bundle sheath cytosol] → B-Alanine [ Leaf]

1214. Transport of B-ALANINE from B,c to B,m
   B-Alanine [ Bundle sheath cytosol] ⇌ B-Alanine [ Bundle sheath mitochondria]

1215. Transport of B-ALANINE from B,c to B,p
   B-Alanine [ Bundle sheath cytosol] ⇌ B-Alanine [ Bundle sheath plastid]

1216. Transport of CHOLINE from B,c to B,x
   Choline [ Bundle sheath cytosol] ⇌ Choline [ Bundle Sheath Peroxisome]

1217. Transport of BUTYRYL-COA from B,c to B,x
   Butanoyl-CoA [ Bundle sheath cytosol] ⇌ Butanoyl-CoA [ Bundle Sheath Peroxisome]

1218. Transport of C16 0-FA_CoA from B,c to B,x
   C16:0-Fa_CoA [ Bundle sheath cytosol] ⇌ C16:0-Fa_CoA [ Bundle Sheath Peroxisome]

1219. Transport of OH-PYR from B,c to B,x
   Hydroxypyruvate [ Bundle sheath cytosol] ⇌ Hydroxypyruvate [ Bundle Sheath Peroxisome]

1220. Transport of CHOLESTEROL from B,x to B,c
   Cholesterol [ Bundle Sheath Peroxisome] → Cholesterol [ Bundle sheath cytosol]

1221. Transport of RIBULOSE-5P from B,c to B,x
   D-Ribulose 5-Phosphate [ Bundle sheath cytosol] ⇌ D-Ribulose 5-Phosphate [ Bundle Sheath Peroxisome]

1222. Transport of MALONATE-S-ALD from B,c to B,x
   3-Oxopropanoate [ Bundle sheath cytosol] ⇌ 3-Oxopropanoate [ Bundle Sheath Peroxisome]

1223. Transport of ACETOACETYL-COA from B,c to B,x
   Acetoacetyl-CoA [ Bundle sheath cytosol] ⇌ Acetoacetyl-CoA [ Bundle Sheath Peroxisome]

1224. Transport of URATE from B,c to B,x
   Urate [ Bundle sheath cytosol] ⇌ Urate [ Bundle Sheath Peroxisome]

1225. Transport of XANTHINE from B,c to B,x
   Xanthine [ Bundle sheath cytosol] ⇌ Xanthine [ Bundle Sheath Peroxisome]

1226. Transport of FERULOYL-COA from B,c to B,x
   Feruloyl-CoA [ Bundle sheath cytosol] ⇌ Feruloyl-CoA [ Bundle Sheath Peroxisome]

1227. Transport of CIS-ACONITATE from B,c to B,x
   Cis-Aconitate [ Bundle sheath cytosol] ⇌ Cis-Aconitate [ Bundle Sheath Peroxisome]

1228. Transport of ETOH from B,x to B,c
   Ethanol [ Bundle Sheath Peroxisome] → Ethanol [ Bundle sheath cytosol]

1229. Transport of SINAPATE from B,c to B,x
   Sinapate [ Bundle sheath cytosol] ⇌ Sinapate [ Bundle Sheath Peroxisome]

1230. Transport of GLUTARYL-COA from B,c to B,x
   Glutaryl-CoA [ Bundle sheath cytosol] ⇌ Glutaryl-CoA [ Bundle Sheath Peroxisome]

1231. Transport of COUMARATE from B,x to B,c
   4-Coumarate [ Bundle Sheath Peroxisome] → 4-Coumarate [ Bundle sheath cytosol]

1232. Transport of ACRYLYL-COA from B,c to B,x
   Acrylyl-CoA [ Bundle sheath cytosol] ⇌ Acrylyl-CoA [ Bundle Sheath Peroxisome]

1233. Transport of O-SINAPOYLCHOLINE from B,c to B,x
   O-Sinapoylcholine [ Bundle sheath cytosol] ⇌ O-Sinapoylcholine [ Bundle Sheath Peroxisome]

1234. Transport of S-3-HYDROXYBUTANOYL-COA from B,c to B,x
   (S)-3-Hydroxybutanoyl-CoA [ Bundle sheath cytosol] ⇌ (S)-3-Hydroxybutanoyl-CoA [ Bundle Sheath Peroxisome]

1235. Transport of CAFFEATE from B,c to B,x
   Caffeate [ Bundle sheath cytosol] ⇌ Caffeate [ Bundle Sheath Peroxisome]

1236. Transport of FADH2 from B,c to B,x
   FADH2 [ Bundle sheath cytosol] ⇌ FADH2 [ Bundle Sheath Peroxisome]

1237. Transport of FERULIC-ACID from B,x to B,c
   Ferulate [ Bundle Sheath Peroxisome] → Ferulate [ Bundle sheath cytosol]

1238. BSC Exchange of FERULIC-ACID
   Ferulate [ Bundle sheath cytosol] → Ferulate [ Leaf]

1239. Transport of FERULIC-ACID from B,c to B,m
   Ferulate [ Bundle sheath cytosol] ⇌ Ferulate [ Bundle sheath mitochondria]

1240. Transport of Lipoylprotein from B,c to B,x
   Lipoylprotein [ Bundle sheath cytosol] ⇌ Lipoylprotein [ Bundle Sheath Peroxisome]

1241. Transport of TETRADECANOYL-COA from B,c to B,x
   Tetradecanoyl-CoA [ Bundle sheath cytosol] ⇌ Tetradecanoyl-CoA [ Bundle Sheath Peroxisome]

1242. Transport of 2-Hydroxyglutarate from B,c to B,x
   2-Hydroxyglutarate [ Bundle sheath cytosol] ⇌ 2-Hydroxyglutarate [ Bundle Sheath Peroxisome]

1243. Transport of 2-trans-Dodecenoyl-CoA from B,c to B,x
   2-Trans-Dodecenoyl-CoA [ Bundle sheath cytosol] ⇌ 2-Trans-Dodecenoyl-CoA [ Bundle Sheath Peroxisome]

1244. Transport of L-3-Amino-isobutanoate from B,x to B,c
   L-3-Amino-Isobutanoate [ Bundle Sheath Peroxisome] → L-3-Amino-Isobutanoate [ Bundle sheath cytosol]

1245. Transport of METHACRYLYL-COA from B,c to B,x
   2-Methylprop-2-Enoyl-CoA [ Bundle sheath cytosol] ⇌ 2-Methylprop-2-Enoyl-CoA [ Bundle Sheath Peroxisome]

1246. Transport of (S)-3-Hydroxyhexadecanoyl-CoA from B,c to B,x
   (S)-3-Hydroxyhexadecanoyl-CoA [ Bundle sheath cytosol] ⇌ (S)-3-Hydroxyhexadecanoyl-CoA [ Bundle Sheath Peroxisome]

1247. Transport of 3-Oxopalmitoyl-CoA from B,c to B,x
   3-Oxopalmitoyl-CoA [ Bundle sheath cytosol] ⇌ 3-Oxopalmitoyl-CoA [ Bundle Sheath Peroxisome]

1248. Transport of (S)-3-Hydroxytetradecanoyl-CoA from B,c to B,x
   (S)-3-Hydroxytetradecanoyl-CoA [ Bundle sheath cytosol] ⇌ (S)-3-Hydroxytetradecanoyl-CoA [ Bundle Sheath Peroxisome]

1249. Transport of (S)-3-Hydroxydodecanoyl-CoA from B,c to B,x
   (S)-3-Hydroxydodecanoyl-CoA [ Bundle sheath cytosol] ⇌ (S)-3-Hydroxydodecanoyl-CoA [ Bundle Sheath Peroxisome]

1250. Transport of (S)-Hydroxydecanoyl-CoA from B,c to B,x
   (S)-Hydroxydecanoyl-CoA [ Bundle sheath cytosol] ⇌ (S)-Hydroxydecanoyl-CoA [ Bundle Sheath Peroxisome]

1251. Transport of (S)-3-Hydroxyoctanoyl-CoA from B,c to B,x
   (S)-3-Hydroxyoctanoyl-CoA [ Bundle sheath cytosol] ⇌ (S)-3-Hydroxyoctanoyl-CoA [ Bundle Sheath Peroxisome]

1252. Transport of (S)-Hydroxyhexanoyl-CoA from B,c to B,x
   (S)-Hydroxyhexanoyl-CoA [ Bundle sheath cytosol] ⇌ (S)-Hydroxyhexanoyl-CoA [ Bundle Sheath Peroxisome]

1253. Transport of trans-Hex-2-enoyl-CoA from B,c to B,x
   Trans-Hex-2-Enoyl-CoA [ Bundle sheath cytosol] ⇌ Trans-Hex-2-Enoyl-CoA [ Bundle Sheath Peroxisome]

1254. Transport of trans-Tetradec-2-enoyl-CoA from B,c to B,x
   Trans-Tetradec-2-Enoyl-CoA [ Bundle sheath cytosol] ⇌ Trans-Tetradec-2-Enoyl-CoA [ Bundle Sheath Peroxisome]

1255. Transport of trans-Dec-2-enoyl-CoA from B,c to B,x
   Trans-Dec-2-Enoyl-CoA [ Bundle sheath cytosol] ⇌ Trans-Dec-2-Enoyl-CoA [ Bundle Sheath Peroxisome]

1256. Transport of trans-Oct-2-enoyl-CoA from B,c to B,x
   Trans-Oct-2-Enoyl-CoA [ Bundle sheath cytosol] ⇌ Trans-Oct-2-Enoyl-CoA [ Bundle Sheath Peroxisome]

1257. Transport of D-4-Hydroxy-2-oxoglutarate from B,c to B,x
   D-4-Hydroxy-2-Oxoglutarate [ Bundle sheath cytosol] ⇌ D-4-Hydroxy-2-Oxoglutarate [ Bundle Sheath Peroxisome]

1258. Transport of (S)-3-Hydroxyisobutyryl-CoA from B,c to B,x
   (S)-3-Hydroxyisobutyryl-CoA [ Bundle sheath cytosol] ⇌ (S)-3-Hydroxyisobutyryl-CoA [ Bundle Sheath Peroxisome]

1259. Transport of (S)-3-Hydroxyisobutyrate from B,c to B,x
   (S)-3-Hydroxyisobutyrate [ Bundle sheath cytosol] ⇌ (S)-3-Hydroxyisobutyrate [ Bundle Sheath Peroxisome]

1260. Transport of CH3-MALONATE-S-ALD from B,c to B,x
   (S)-Methylmalonate Semialdehyde [ Bundle sheath cytosol] ⇌ (S)-Methylmalonate Semialdehyde [ Bundle Sheath Peroxisome]

1261. Transport of 3,4-Dihydroxystyrene from B,x to B,c
   3,4-Dihydroxystyrene [ Bundle Sheath Peroxisome] → 3,4-Dihydroxystyrene [ Bundle sheath cytosol]

1262. Transport of 3,4-Dihydroxystyrene from B,c to B,p
   3,4-Dihydroxystyrene [ Bundle sheath cytosol] ⇌ 3,4-Dihydroxystyrene [ Bundle sheath plastid]

1263. Transport of WATER from B,p to B,t
   H2O [ Bundle sheath plastid] ⇌ H2O [ Bundle sheath thylakoid]

1264. Transport of Oxygen from B,p to B,t
   Oxygen [ Bundle sheath plastid] ⇌ Oxygen [ Bundle sheath thylakoid]

1265. Transport of WATER from M,p to M,t
   H2O [ Mesophyll plastid] ⇌ H2O [ Mesophyll thylakoid]

1266. Transport of Oxygen from M,p to M,t
   Oxygen [ Mesophyll plastid] ⇌ Oxygen [ Mesophyll thylakoid]

1267. BSC Transport of BETAINE out of cell
   Betaine [ Bundle sheath cytosol] → Betaine [ Bundle sheath extracellular]

1268. BSC Transport of WATER out of cell
   H2O [ Bundle sheath extracellular] → H2O [ Bundle sheath cytosol]

1269. BSC Transport of NITRATE out of cell
   Nitrate [ Bundle sheath extracellular] → Nitrate [ Bundle sheath cytosol]

1270. BSC Exchange of NITRATE
   Nitrate [ Bundle sheath cytosol] → Nitrate [ Leaf]

1271. Transport of NITRATE from B,c to M,c
   Nitrate [ Bundle sheath cytosol] → Nitrate [ Mesophyll cytosol]

1272. MC Exchange of NITRATE
   Nitrate [ Mesophyll cytosol] → Nitrate [ Leaf]

1273. Transport of NITRATE from M,c to M,p
   Nitrate [ Mesophyll cytosol] → Nitrate [ Mesophyll plastid]

1274. Transport of NITRATE from M,c to M,v
   Nitrate [ Mesophyll cytosol] ⇌ Nitrate [ Mesophyll vacuole]

1275. Transport of NITRATE from B,c to B,p
   Nitrate [ Bundle sheath cytosol] → Nitrate [ Bundle sheath plastid]

1276. Transport of NITRATE from B,c to B,v
   Nitrate [ Bundle sheath cytosol] ⇌ Nitrate [ Bundle sheath vacuole]

1277. BSC Transport of CPD-7046 out of cell
   Hydrogen Sulfide [ Bundle sheath extracellular] → Hydrogen Sulfide [ Bundle sheath cytosol]

1278. BSC Transport of CL- out of cell
   Cl- [ Bundle sheath extracellular] → Cl- [ Bundle sheath cytosol]
   Genes: LOC100502532 [GRMZM2G057616] or LOC542114 [GRMZM2G113409] or LOC100502532 [GRMZM2G057616] or LOC100502544 [GRMZM2G332258] or LOC100502532 [GRMZM2G057616] or LOC100285665 [GRMZM2G024808] or LOC542114 [GRMZM2G113409] or LOC100502544 [GRMZM2G332258] or LOC542114 [GRMZM2G113409] or LOC100285665 [GRMZM2G024808] or LOC100502544 [GRMZM2G332258] or LOC100285665 [GRMZM2G024808]

1279. BSC Exchange of CL-
   Cl- [ Bundle sheath cytosol] ⇌ Cl- [ Leaf]

1280. MC Exchange of CL-
   Cl- [ Mesophyll cytosol] ⇌ Cl- [ Leaf]

1281. BSC Transport of FRU in out of cell
   D-Fructose [ Bundle sheath extracellular] ⇌ D-Fructose [ Bundle sheath cytosol]

1282. BSC Exchange of FRU
   D-Fructose [ Bundle sheath cytosol] → D-Fructose [ Leaf]

1283. BSC Transport of Light out of cell
   Hn [ Bundle sheath extracellular] → Hn [ Bundle sheath cytosol]

1284. H2O plastoquinone reductase (light-dependent)
   2 H+ [ Bundle sheath plastid] + Plastoquinone [ Bundle sheath thylakoid] + H2O [ Bundle sheath thylakoid] + 2 Hn [ Bundle sheath cytosol] → 2 H+ [ Bundle sheath thylakoid] + Plastoquinol [ Bundle sheath thylakoid] + 0.5 Oxygen [ Bundle sheath thylakoid]

1285. plastoquinol oxidized-plastocyanin oxidoreductase
   2 H+ [ Bundle sheath plastid] + Plastoquinol [ Bundle sheath thylakoid] + 2 Oxidized Plastocyanin [ Bundle sheath thylakoid] → 4 H+ [ Bundle sheath thylakoid] + Plastoquinone [ Bundle sheath thylakoid] + 2 Plastocyanin-Reduced [ Bundle sheath thylakoid]
   Genes: (petD and petD and LOC100273354 [ris2] and LOC100273026 [GRMZM2G038365]) or LOC100281822 [GRMZM2G128935] or LOC100283038 [GRMZM2G126285] or LOC100281020 [GRMZM2G164558] or petB or petB or GRMZM2G448174 or GRMZM2G060898

1286. plastocyanin ferredoxin oxidoreductase (light-dependent)
   2 Oxidized Ferredoxin [ Bundle sheath thylakoid] + 2 Plastocyanin-Reduced [ Bundle sheath thylakoid] + 2 Hn [ Bundle sheath cytosol] → 2 Reduced Ferredoxin [ Bundle sheath thylakoid] + 2 Oxidized Plastocyanin [ Bundle sheath thylakoid]
   Genes: LOC100281679 [GRMZM2G094224] and LOC103640891 [GRMZM2G009048] and LOC100383080 [GRMZM2G026015] and LOC100283085 [GRMZM2G016622] and LOC542605 [GRMZM2G080107] and LOC541685 [GRMZM2G451224] and LOC100283327 [GRMZM2G016066] and GRMZM2G096792

1287. Ferredoxin NADP+ oxidoreductase
   NADP [ Bundle sheath plastid] + H+ [ Bundle sheath plastid] + 2 Reduced Ferredoxin [ Bundle sheath thylakoid] → NADPH [ Bundle sheath plastid] + 2 Oxidized Ferredoxin [ Bundle sheath thylakoid]
   Genes: LOC542558 [GRMZM2G168143] or LOC542713 [GRMZM2G058760] or LOC541626 [GRMZM2G059083] or GRMZM2G320305 or LOC100282643 [GRMZM2G059191] or LOC100194249 [GRMZM2G011858] or GRMZM2G308956 or LOC103644035 [GRMZM2G395728]

1288. BSC Transport of NA+ in out of cell
   Na+ [ Bundle sheath extracellular] + H+ [ Bundle sheath cytosol] ⇌ H+ [ Bundle sheath extracellular] + Na+ [ Bundle sheath cytosol]
   Genes: LOC100274279 [GRMZM2G037342]

1289. BSC Transport of MG+2 out of cell
   Magnesium Cation [ Bundle sheath extracellular] → Magnesium Cation [ Bundle sheath cytosol]
   Genes: LOC100281483 [GRMZM2G420436]

1290. Transport of MG+2 from B,c to B,p
   Magnesium Cation [ Bundle sheath cytosol] → Magnesium Cation [ Bundle sheath plastid]

1291. BSC Transport of Oxygen in out of cell
   Oxygen [ Bundle sheath extracellular] ⇌ Oxygen [ Bundle sheath cytosol]

1292. BSC Transport of FE+2 out of cell
   Fe+2 [ Bundle sheath extracellular] → Fe+2 [ Bundle sheath cytosol]

1293. BSC Transport of K+ in out of cell
   K+ [ Bundle sheath extracellular] + H+ [ Bundle sheath extracellular] ⇌ K+ [ Bundle sheath cytosol] + H+ [ Bundle sheath cytosol]
   Genes: LOC100217150 [GRMZM2G093643] or LOC103645748 [GRMZM2G058948]

1294. BSC Transport of HOMO-SER out of cell
   Homo-Ser [ Bundle sheath extracellular] → Homo-Ser [ Bundle sheath cytosol]
   Genes: LOC100281158 [GRMZM2G109201]

1295. BSC Transport of Amino-Acids-20 out of cell
   Amino-Acids-20 [ Bundle sheath extracellular] → Amino-Acids-20 [ Bundle sheath cytosol]
   Genes: LOC100284222 [GRMZM2G455128] or LOC100283030 [GRMZM2G177659] or LOC100284222 [GRMZM2G455128] or LOC100274361 [GRMZM2G074053] or LOC100284222 [GRMZM2G455128] or LOC100194142 [GRMZM2G092391] or LOC100284222 [GRMZM2G455128] or LOC100285277 [GRMZM2G137161] or LOC100284222 [GRMZM2G455128] or LOC100285888 [GRMZM2G127150] or LOC100284222 [GRMZM2G455128] or LOC100284962 [GRMZM2G301271] or LOC100283030 [GRMZM2G177659] or LOC100274361 [GRMZM2G074053] or LOC100283030 [GRMZM2G177659] or LOC100194142 [GRMZM2G092391] or LOC100283030 [GRMZM2G177659] or LOC100285277 [GRMZM2G137161] or LOC100283030 [GRMZM2G177659] or LOC100285888 [GRMZM2G127150] or LOC100283030 [GRMZM2G177659] or LOC100284962 [GRMZM2G301271] or LOC100274361 [GRMZM2G074053] or LOC100194142 [GRMZM2G092391] or LOC100274361 [GRMZM2G074053] or LOC100285277 [GRMZM2G137161] or LOC100274361 [GRMZM2G074053] or LOC100285888 [GRMZM2G127150] or LOC100274361 [GRMZM2G074053] or LOC100284962 [GRMZM2G301271] or LOC100194142 [GRMZM2G092391] or LOC100285277 [GRMZM2G137161] or LOC100194142 [GRMZM2G092391] or LOC100285888 [GRMZM2G127150] or LOC100194142 [GRMZM2G092391] or LOC100284962 [GRMZM2G301271] or LOC100285277 [GRMZM2G137161] or LOC100285888 [GRMZM2G127150] or LOC100285277 [GRMZM2G137161] or LOC100284962 [GRMZM2G301271] or LOC100285888 [GRMZM2G127150] or LOC100284962 [GRMZM2G301271]

1296. BSC Transport of 2-KETOGLUTARATE out of cell
   2-Ketoglutarate [ Bundle sheath extracellular] → 2-Ketoglutarate [ Bundle sheath cytosol]
   Genes: LOC542560 [GRMZM2G383088] or LOC541644 [GRMZM2G086258]

1297. BSC Exchange of 2-KETOGLUTARATE
   2-Ketoglutarate [ Bundle sheath cytosol] → 2-Ketoglutarate [ Leaf]

1298. Transport of 2-KETOGLUTARATE from B,c to B,m
   2-Ketoglutarate [ Bundle sheath cytosol] ⇌ 2-Ketoglutarate [ Bundle sheath mitochondria]

1299. Transport of 2-KETOGLUTARATE from B,c to B,p
   2-Ketoglutarate [ Bundle sheath cytosol] ⇌ 2-Ketoglutarate [ Bundle sheath plastid]

1300. Transport of 2-KETOGLUTARATE from B,c to B,x
   2-Ketoglutarate [ Bundle sheath cytosol] ⇌ 2-Ketoglutarate [ Bundle Sheath Peroxisome]

1301. BSC Transport of PHOSPHATE-GROUP out of cell
   Orthophosphate [ Bundle sheath extracellular] → Orthophosphate [ Bundle sheath cytosol]

1302. BSC Transport of PPI out of cell
   Diphosphate [ Bundle sheath extracellular] → Diphosphate [ Bundle sheath cytosol]
   Genes: GRMZM2G402211 or LOC100193340 [GRMZM2G123371] or GRMZM2G402211 or GRMZM2G029436 or GRMZM2G402211 or LOC100280449 [GRMZM2G042502] or GRMZM2G402211 or GRMZM2G413226 or GRMZM2G402211 or GRMZM2G069357 or LOC100193340 [GRMZM2G123371] or GRMZM2G029436 or LOC100193340 [GRMZM2G123371] or LOC100280449 [GRMZM2G042502] or LOC100193340 [GRMZM2G123371] or GRMZM2G413226 or LOC100193340 [GRMZM2G123371] or GRMZM2G069357 or GRMZM2G029436 or LOC100280449 [GRMZM2G042502] or GRMZM2G029436 or GRMZM2G413226 or GRMZM2G029436 or GRMZM2G069357 or LOC100280449 [GRMZM2G042502] or GRMZM2G413226 or LOC100280449 [GRMZM2G042502] or GRMZM2G069357 or GRMZM2G413226 or GRMZM2G069357

1303. BSC Transport of CIT out of cell
   Cit [ Bundle sheath extracellular] → Cit [ Bundle sheath cytosol]
   Genes: LOC100281495 [GRMZM2G060742]

1304. BSC Exchange of CIT
   Cit [ Bundle sheath cytosol] → Cit [ Leaf]

1305. Transport of CIT from B,c to B,m
   Cit [ Bundle sheath cytosol] ⇌ Cit [ Bundle sheath mitochondria]

1306. Transport of CIT from B,c to B,v
   Cit [ Bundle sheath cytosol] ⇌ Cit [ Bundle sheath vacuole]

1307. Transport of CIT from B,c to B,x
   Cit [ Bundle sheath cytosol] ⇌ Cit [ Bundle Sheath Peroxisome]

1308. BSC Transport of GLUTATHIONE out of cell
   Glutathione [ Bundle sheath extracellular] → Glutathione [ Bundle sheath cytosol]
   Genes: LOC542140 [GRMZM2G421491]

1309. Transport of GLUTATHIONE from B,c to M,c
   Glutathione [ Bundle sheath cytosol] → Glutathione [ Mesophyll cytosol]

1310. Transport of GLUTATHIONE from M,c to M,p
   Glutathione [ Mesophyll cytosol] → Glutathione [ Mesophyll plastid]

1311. Transport of GLUTATHIONE from B,c to B,p
   Glutathione [ Bundle sheath cytosol] → Glutathione [ Bundle sheath plastid]

1312. BSC Transport of ISOCHORISMATE out of cell
   Isochorismate [ Bundle sheath extracellular] → Isochorismate [ Bundle sheath cytosol]
   Genes: LOC542622 [vdac1a]

1313. BSC Transport of SORBITOL out of cell
   D-Sorbitol [ Bundle sheath extracellular] → D-Sorbitol [ Bundle sheath cytosol]
   Genes: GRMZM2G110034 or GRMZM2G028662

1314. BSC Exchange of SORBITOL
   D-Sorbitol [ Bundle sheath cytosol] → D-Sorbitol [ Leaf]

1315. BSC Transport of UDP out of cell
   UDP [ Bundle sheath extracellular] → UDP [ Bundle sheath cytosol]
   Genes: LOC100281216 [GRMZM5G827205] or LOC100274497 [GRMZM2G137707]

1316. BSC Transport of Dihydrobiopterin out of cell
   Dihydrobiopterin [ Bundle sheath extracellular] → Dihydrobiopterin [ Bundle sheath cytosol]
   Genes: LOC100284909 [GRMZM2G177539] or LOC100285065 [GRMZM2G469469]

1317. BSC Transport of Arsenite out of cell
   Arsenite [ Bundle sheath extracellular] → Arsenite [ Bundle sheath cytosol]
   Genes: LOC100281732 [GRMZM2G073954]

1318. BSC Transport of Sugar out of cell
   Sugar [ Bundle sheath extracellular] → Sugar [ Bundle sheath cytosol]
   Genes: LOC100283132 [GRMZM2G079342] or stp1 or LOC100283132 [GRMZM2G079342] or LOC103632561 [GRMZM2G160614] or LOC100283132 [GRMZM2G079342] or LOC100285034 [GRMZM2G117146] or LOC100283132 [GRMZM2G079342] or LOC100274077 [GRMZM2G085301] or stp1 or LOC103632561 [GRMZM2G160614] or stp1 or LOC100285034 [GRMZM2G117146] or stp1 or LOC100274077 [GRMZM2G085301] or LOC103632561 [GRMZM2G160614] or LOC100285034 [GRMZM2G117146] or LOC103632561 [GRMZM2G160614] or LOC100274077 [GRMZM2G085301] or LOC100285034 [GRMZM2G117146] or LOC100274077 [GRMZM2G085301]

1319. BSC Transport of FE+3 out of cell
   Fe+3 [ Bundle sheath extracellular] → Fe+3 [ Bundle sheath cytosol]
   Genes: LOC100283249 [GRMZM2G034551] or LOC100281849 [GRMZM2G093276] or LOC100283249 [GRMZM2G034551] or ys1 or LOC100283249 [GRMZM2G034551] or LOC100276397 [GRMZM2G145500] or LOC100281849 [GRMZM2G093276] or ys1 or LOC100281849 [GRMZM2G093276] or LOC100276397 [GRMZM2G145500] or ys1 or LOC100276397 [GRMZM2G145500]

1320. Transport of FE+3 from B,c to M,c
   Fe+3 [ Bundle sheath cytosol] ⇌ Fe+3 [ Mesophyll cytosol]

1321. Transport of FE+3 from M,c to M,p
   Fe+3 [ Mesophyll cytosol] ⇌ Fe+3 [ Mesophyll plastid]

1322. Transport of FE+3 from B,c to B,p
   Fe+3 [ Bundle sheath cytosol] ⇌ Fe+3 [ Bundle sheath plastid]

1323. BSC Transport of GLYCEROL-3P out of cell
   Glycerol-3P [ Bundle sheath extracellular] → Glycerol-3P [ Bundle sheath cytosol]
   Genes: AC203985.4_FGP001 or LOC100281074 [GRMZM5G834518]

1324. Transport of GLYCEROL-3P from B,c to B,p
   Glycerol-3P [ Bundle sheath cytosol] ⇌ Glycerol-3P [ Bundle sheath plastid]

1325. BSC Transport of S-ADENOSYLMETHIONINE out of cell
   S-Adenosyl-L-Methionine [ Bundle sheath extracellular] → S-Adenosyl-L-Methionine [ Bundle sheath cytosol]
   Genes: LOC100191279 [GRMZM2G042027]

1326. Transport of S-ADENOSYLMETHIONINE from B,c to M,c
   S-Adenosyl-L-Methionine [ Bundle sheath cytosol] ⇌ S-Adenosyl-L-Methionine [ Mesophyll cytosol]

1327. Transport of S-ADENOSYLMETHIONINE from M,c to M,m
   S-Adenosyl-L-Methionine [ Mesophyll cytosol] → S-Adenosyl-L-Methionine [ Mesophyll mitochondria]

1328. Transport of S-ADENOSYLMETHIONINE from M,c to M,p
   S-Adenosyl-L-Methionine [ Mesophyll cytosol] → S-Adenosyl-L-Methionine [ Mesophyll plastid]

1329. Transport of S-ADENOSYLMETHIONINE from B,c to B,m
   S-Adenosyl-L-Methionine [ Bundle sheath cytosol] → S-Adenosyl-L-Methionine [ Bundle sheath mitochondria]

1330. Transport of S-ADENOSYLMETHIONINE from B,c to B,p
   S-Adenosyl-L-Methionine [ Bundle sheath cytosol] → S-Adenosyl-L-Methionine [ Bundle sheath plastid]

1331. BSC Transport of ADENINE out of cell
   Adenine [ Bundle sheath extracellular] → Adenine [ Bundle sheath cytosol]

1332. BSC Transport of GUANINE out of cell
   Guanine [ Bundle sheath extracellular] → Guanine [ Bundle sheath cytosol]

1333. BSC Transport of Folate out of cell
   Folate [ Bundle sheath extracellular] → Folate [ Bundle sheath cytosol]
   Genes: LOC100284909 [GRMZM2G177539]

1334. BSC Transport of AMMONIA out of cell
   Ammonia [ Bundle sheath extracellular] → Ammonia [ Bundle sheath cytosol]

1335. BSC Transport of CA+2 out of cell
   Ca+2 [ Bundle sheath extracellular] → Ca+2 [ Bundle sheath cytosol]
   Genes: LOC778433 [GRMZM2G126235]

1336. BSC Transport of Sugar-alcohols out of cell
   Sugar-Alcohols [ Bundle sheath extracellular] → Sugar-Alcohols [ Bundle sheath cytosol]
   Genes: LOC100284344 [GRMZM2G138589]

1337. BSC Transport of MYO-INOSITOL out of cell
   Myo-Inositol [ Bundle sheath extracellular] → Myo-Inositol [ Bundle sheath cytosol]
   Genes: LOC100279532 [GRMZM2G060183]

1338. BSC Exchange of MYO-INOSITOL
   Myo-Inositol [ Bundle sheath cytosol] → Myo-Inositol [ Leaf]

1339. BSC Transport of PHOSPHATE-GROUP out of cell
   Orthophosphate [ Bundle sheath extracellular] + H2O [ Bundle sheath cytosol] + ATP [ Bundle sheath cytosol] → ADP [ Bundle sheath cytosol] + 2 Orthophosphate [ Bundle sheath cytosol]
   Genes: LOC100286314 [GRMZM2G432480]

1340. BSC Transport of DIACYLGLYCEROL out of cell
   Diacylglycerol [ Bundle sheath extracellular] → Diacylglycerol [ Bundle sheath cytosol]
   Genes: LOC103625689 [GRMZM2G701058]

1341. BSC Transport of SULFATE out of cell
   Sulfate [ Bundle sheath extracellular] → Sulfate [ Bundle sheath cytosol]
   Genes: sfp2 [GRMZM2G080178] or LOC100284487 [GRMZM2G426922] or sfp2 [GRMZM2G080178] or LOC100284487 [GRMZM2G304700] or sfp2 [GRMZM2G080178] or sfp1 or LOC100284487 [GRMZM2G426922] or LOC100284487 [GRMZM2G304700] or LOC100284487 [GRMZM2G426922] or sfp1 or LOC100284487 [GRMZM2G304700] or sfp1

1342. Transport of SULFATE from B,c to M,c
   Sulfate [ Bundle sheath cytosol] → Sulfate [ Mesophyll cytosol]

1343. Transport of SULFATE from M,c to M,p
   Sulfate [ Mesophyll cytosol] ⇌ Sulfate [ Mesophyll plastid]

1344. Transport of SULFATE from M,c to M,v
   Sulfate [ Mesophyll cytosol] ⇌ Sulfate [ Mesophyll vacuole]

1345. Transport of SULFATE from B,c to B,p
   Sulfate [ Bundle sheath cytosol] → Sulfate [ Bundle sheath plastid]

1346. Transport of SULFATE from B,c to B,v
   Sulfate [ Bundle sheath cytosol] ⇌ Sulfate [ Bundle sheath vacuole]

1347. Transport of SULFATE from B,c to B,x
   Sulfate [ Bundle sheath cytosol] ⇌ Sulfate [ Bundle Sheath Peroxisome]

1348. BSC Transport of SUCROSE out of cell
   Sucrose [ Bundle sheath cytosol] → Sucrose [ Bundle sheath extracellular]
   Genes: LOC103639536 [GRMZM2G087901] or LOC100280251 [sut2] or LOC103639536 [GRMZM2G087901] or LOC100240688 [GRMZM2G307561] or LOC100280251 [sut2] or LOC100240688 [GRMZM2G307561]

1349. BSC Transport of MALTOSE in out of cell
   Maltose [ Bundle sheath extracellular] ⇌ Maltose [ Bundle sheath cytosol]

1350. BSC Exchange of MALTOSE
   Maltose [ Bundle sheath cytosol] → Maltose [ Leaf]

1351. Transport of MALTOSE from B,c to B,p
   Maltose [ Bundle sheath cytosol] → Maltose [ Bundle sheath plastid]

1352. BSC Transport of K+ out of cell
   K+ [ Bundle sheath extracellular] → K+ [ Bundle sheath cytosol]

1353. MSC Transport of BETAINE out of cell
   Betaine [ Mesophyll cytosol] → Betaine [ Mesophyll extracellular]

1354. MSC Transport of WATER out of cell
   H2O [ Mesophyll extracellular] → H2O [ Mesophyll cytosol]

1355. MSC Transport of CPD-7046 out of cell
   Hydrogen Sulfide [ Mesophyll extracellular] → Hydrogen Sulfide [ Mesophyll cytosol]

1356. MSC Transport of CL- out of cell
   Cl- [ Mesophyll extracellular] → Cl- [ Mesophyll cytosol]

1357. MSC Transport of FRU in out of cell
   D-Fructose [ Mesophyll extracellular] ⇌ D-Fructose [ Mesophyll cytosol]

1358. MC Exchange of FRU
   D-Fructose [ Mesophyll cytosol] → D-Fructose [ Leaf]

1359. MSC Transport of Light out of cell
   Hn [ Mesophyll extracellular] → Hn [ Mesophyll cytosol]

1360. H2O plastoquinone reductase (light-dependent)
   2 H+ [ Mesophyll plastid] + Plastoquinone [ Mesophyll thylakoid] + H2O [ Mesophyll thylakoid] + 2 Hn [ Mesophyll cytosol] → 2 H+ [ Mesophyll thylakoid] + Plastoquinol [ Mesophyll thylakoid] + 0.5 Oxygen [ Mesophyll thylakoid]

1361. plastoquinol oxidized-plastocyanin oxidoreductase
   2 H+ [ Mesophyll plastid] + Plastoquinol [ Mesophyll thylakoid] + 2 Oxidized Plastocyanin [ Mesophyll thylakoid] → 4 H+ [ Mesophyll thylakoid] + Plastoquinone [ Mesophyll thylakoid] + 2 Plastocyanin-Reduced [ Mesophyll thylakoid]
   Genes: (petD and petD and LOC100273354 [ris2] and LOC100273026 [GRMZM2G038365]) or LOC100281822 [GRMZM2G128935] or LOC100283038 [GRMZM2G126285] or LOC100281020 [GRMZM2G164558] or petB or petB or GRMZM2G448174 or GRMZM2G060898

1362. plastocyanin ferredoxin oxidoreductase (light-dependent)
   2 Oxidized Ferredoxin [ Mesophyll thylakoid] + 2 Plastocyanin-Reduced [ Mesophyll thylakoid] + 2 Hn [ Mesophyll cytosol] → 2 Reduced Ferredoxin [ Mesophyll thylakoid] + 2 Oxidized Plastocyanin [ Mesophyll thylakoid]
   Genes: LOC100281679 [GRMZM2G094224] and LOC103640891 [GRMZM2G009048] and LOC100383080 [GRMZM2G026015] and LOC100283085 [GRMZM2G016622] and LOC542605 [GRMZM2G080107] and LOC541685 [GRMZM2G451224] and LOC100283327 [GRMZM2G016066] and GRMZM2G096792

1363. Ferredoxin NADP+ oxidoreductase
   H+ [ Mesophyll plastid] + NADP [ Mesophyll plastid] + 2 Reduced Ferredoxin [ Mesophyll thylakoid] → NADPH [ Mesophyll plastid] + 2 Oxidized Ferredoxin [ Mesophyll thylakoid]
   Genes: LOC542558 [GRMZM2G168143] or LOC542713 [GRMZM2G058760] or LOC541626 [GRMZM2G059083] or GRMZM2G320305 or LOC100282643 [GRMZM2G059191] or LOC100194249 [GRMZM2G011858] or GRMZM2G308956 or LOC103644035 [GRMZM2G395728]

1364. Transport of Light from M,c to M,p
   Hn [ Mesophyll cytosol] ⇌ Hn [ Mesophyll plastid]

1365. MSC Transport of HCO3 out of cell
   HCO3 [ Mesophyll extracellular] → HCO3 [ Mesophyll cytosol]

1366. MSC Transport of NA+ in out of cell
   Na+ [ Mesophyll extracellular] + H+ [ Mesophyll cytosol] ⇌ H+ [ Mesophyll extracellular] + Na+ [ Mesophyll cytosol]
   Genes: LOC100274279 [GRMZM2G037342]

1367. MSC Transport of MG+2 out of cell
   Magnesium Cation [ Mesophyll extracellular] → Magnesium Cation [ Mesophyll cytosol]
   Genes: LOC100281483 [GRMZM2G420436]

1368. Transport of MG+2 from M,c to M,p
   Magnesium Cation [ Mesophyll cytosol] → Magnesium Cation [ Mesophyll plastid]

1369. MSC Transport of Oxygen in out of cell
   Oxygen [ Mesophyll extracellular] ⇌ Oxygen [ Mesophyll cytosol]

1370. MSC Transport of FE+2 out of cell
   Fe+2 [ Mesophyll extracellular] → Fe+2 [ Mesophyll cytosol]

1371. MSC Transport of K+ in out of cell
   K+ [ Mesophyll extracellular] + H+ [ Mesophyll extracellular] ⇌ K+ [ Mesophyll cytosol] + H+ [ Mesophyll cytosol]
   Genes: LOC100217150 [GRMZM2G093643] or LOC103645748 [GRMZM2G058948]

1372. MSC Transport of HOMO-SER out of cell
   Homo-Ser [ Mesophyll extracellular] → Homo-Ser [ Mesophyll cytosol]
   Genes: LOC100281158 [GRMZM2G109201]

1373. MSC Transport of Amino-Acids-20 out of cell
   Amino-Acids-20 [ Mesophyll extracellular] → Amino-Acids-20 [ Mesophyll cytosol]
   Genes: LOC100284222 [GRMZM2G455128] or LOC100283030 [GRMZM2G177659] or LOC100284222 [GRMZM2G455128] or LOC100274361 [GRMZM2G074053] or LOC100284222 [GRMZM2G455128] or LOC100194142 [GRMZM2G092391] or LOC100284222 [GRMZM2G455128] or LOC100285277 [GRMZM2G137161] or LOC100284222 [GRMZM2G455128] or LOC100285888 [GRMZM2G127150] or LOC100284222 [GRMZM2G455128] or LOC100284962 [GRMZM2G301271] or LOC100283030 [GRMZM2G177659] or LOC100274361 [GRMZM2G074053] or LOC100283030 [GRMZM2G177659] or LOC100194142 [GRMZM2G092391] or LOC100283030 [GRMZM2G177659] or LOC100285277 [GRMZM2G137161] or LOC100283030 [GRMZM2G177659] or LOC100285888 [GRMZM2G127150] or LOC100283030 [GRMZM2G177659] or LOC100284962 [GRMZM2G301271] or LOC100274361 [GRMZM2G074053] or LOC100194142 [GRMZM2G092391] or LOC100274361 [GRMZM2G074053] or LOC100285277 [GRMZM2G137161] or LOC100274361 [GRMZM2G074053] or LOC100285888 [GRMZM2G127150] or LOC100274361 [GRMZM2G074053] or LOC100284962 [GRMZM2G301271] or LOC100194142 [GRMZM2G092391] or LOC100285277 [GRMZM2G137161] or LOC100194142 [GRMZM2G092391] or LOC100285888 [GRMZM2G127150] or LOC100194142 [GRMZM2G092391] or LOC100284962 [GRMZM2G301271] or LOC100285277 [GRMZM2G137161] or LOC100285888 [GRMZM2G127150] or LOC100285277 [GRMZM2G137161] or LOC100284962 [GRMZM2G301271] or LOC100285888 [GRMZM2G127150] or LOC100284962 [GRMZM2G301271]

Subsystem: Transport